AGORA2 Salmonella enterica subsp enterica serovar Typhi str BL196: Ubiquinone and other terpenoid-quinone biosynthesis
Organism: Salmonella enterica subsp enterica serovar Typhi str BL196
23 reactions and 19 genes.

1. oxidoreductase (2OMMBOX), EC 1.14.13.-
   2-Octaprenyl-3-methyl-6-methoxy-1,4-benzoquinone + NADPH + O2 -> H2O + NADP+ + 2-Octaprenyl-3-methyl-5-hydroxy-6-methoxy-1,4-benzoquinone  (cytosol)
   Genes: 1156917.3.4773_16.peg

2. 3-demethylubiquinone-9 3-o-methyltransferase (DMQMT2), EC 2.1.1.64
   S-Adenosyl-L-methionine + 2-Octaprenyl-3-methyl-5-hydroxy-6-methoxy-1,4-benzoquinone <-> S-Adenosyl-L-homocysteine + Ubiquinone-8  (cytosol)
   Genes: 1156917.3.1422_11.peg or 1156917.3.1422_11.peg or 1156917.3.1423_11.peg or 1156917.3.1423_11.peg or 1156917.3.41_11.peg or 1156917.3.41_11.peg or 1156917.3.4241_11.peg or 1156917.3.4241_11.peg

3. S-adenosylmethione:2-demthylmenaquinone methyltransferase (menaquinone 8) (AMMQT8r)
   2-Demethylmenaquinone 8 + S-Adenosyl-L-methionine <-> S-Adenosyl-L-homocysteine + H+ + Menaquinone 8  (cytosol)
   Genes: 1156917.3.2605.peg

4. S-adenosylmethione:2-demthylmenaquinole methyltransferase (menaquinone 8) (AMMQLT8), EC 2.1.1.163
   2-Demethylmenaquinol 8 + S-Adenosyl-L-methionine -> S-Adenosyl-L-homocysteine + H+ + Menaquinol 8  (cytosol)

5. Chorismate pyruvate lyase (CHRPL), EC 4.1.3.40
   chorismate -> 4-hydroxybenzoate + Pyruvate  (cytosol)
   Genes: 1156917.3.4084_1.peg

6. Hydroxybenzoate octaprenyltransferase (HBZOPT), EC 2.5.1.39
   4-hydroxybenzoate + all-trans-Octaprenyl diphosphate -> 3-Octaprenyl-4-hydroxybenzoate + Diphosphate  (cytosol)
   Genes: 1156917.3.4083_4.peg

7. Octaprenyl-hydroxybenzoate decarboxylase (OPHBDC), EC 4.1.1.-
   3-Octaprenyl-4-hydroxybenzoate + H+ -> 2-Octaprenylphenol + CO2  (cytosol)
   Genes: 1156917.3.2597_6.peg

8. 2-Octaprenylphenol hydroxylase (anaerobic) (OPHHX3)
   2-Octaprenylphenol + 2 ATP + 3 H2O + NAD+ -> 2-Octaprenyl-6-hydroxyphenol + 2 ADP + 3 H+ + NADH + 2 phosphate  (cytosol)

9. 2-octaprenyl-6-hydroxyphenol methylase (OHPHM), EC 2.1.1.222, 2.1.1.64
   2-Octaprenyl-6-hydroxyphenol + S-Adenosyl-L-methionine -> 2-Octaprenyl-6-methoxyphenol + S-Adenosyl-L-homocysteine + H+  (cytosol)
   Genes: 1156917.3.1422_11.peg or 1156917.3.1422_11.peg or 1156917.3.1423_11.peg or 1156917.3.1423_11.peg or 1156917.3.41_11.peg or 1156917.3.41_11.peg or 1156917.3.4241_11.peg or 1156917.3.4241_11.peg

10. 2-octaprenyl-6-methoxyphenol hydroxylase (2OMPHH), EC 1.14.13.-
   2-Octaprenyl-6-methoxyphenol + O2 -> 2-Octaprenyl-6-methoxy-1,4-benzoquinone + H2O  (cytosol)
   Genes: 1156917.3.3352.peg

11. 2-octaprenyl-6-methoxyphenol hydroxylase (anaerobic) (OMPHHX3), EC 1.14.13.-
   2-Octaprenyl-6-methoxyphenol + 2 ATP + 3 H2O + NAD+ -> 2-Octaprenyl-6-methoxy-1,4-benzoquinol + 2 ADP + 3 H+ + NADH + 2 phosphate  (cytosol)

12. 2-Octaprenyl-6-methoxy-benzoquinol methylase (OMBZLM), EC 2.1.1.201
   2-Octaprenyl-6-methoxy-1,4-benzoquinol + S-Adenosyl-L-methionine -> 2-Octaprenyl-3-methyl-6-methoxy- 1,4-benzoquinol + S-Adenosyl-L-homocysteine + H+  (cytosol)

13. 2-Octaprenyl-3-methyl-6-methoxy-1,4-benzoquinol hydroxylase (anaerobic) (OMMBLHX3), EC 1.14.13.-
   2-Octaprenyl-3-methyl-6-methoxy- 1,4-benzoquinol + 2 ATP + 3 H2O + NAD+ -> 2-Octaprenyl-3-methyl-5-hydroxy-6-methoxy-1,4-benzoquinol + 2 ADP + 3 H+ + NADH + 2 phosphate  (cytosol)

14. 3-Dimethylubiquinonol 3-methyltransferase (DMQMT), EC 2.1.1.64
   2-Octaprenyl-3-methyl-5-hydroxy-6-methoxy-1,4-benzoquinol + S-Adenosyl-L-methionine -> S-Adenosyl-L-homocysteine + H+ + Ubiquinol-8  (cytosol)

15. isochorismate synthase (ICHORS), EC 5.4.99.6
   chorismate <-> Isochorismate  (cytosol)
   Genes: 1156917.3.974.peg

16. 2-succinyl-5-enolpyruvyl-6-hydroxy-3-cyclohexene-1-carboxylic-acid synthase (SEPHCHS), EC 2.2.1.9
   2-Oxoglutarate + H+ + Isochorismate -> 2-Succinyl-5-enolpyruvyl-6-hydroxy-3-cyclohexene-1-carboxylate + CO2  (cytosol)
   Genes: 1156917.3.975.peg

17. 2-succinyl-6-hydroxy-2,4-cyclohexadiene-1-carboxylate synthase (SHCHCS3), EC 4.2.99.20
   2-Succinyl-5-enolpyruvyl-6-hydroxy-3-cyclohexene-1-carboxylate -> 2-Succinyl-6-hydroxy-2,4-cyclohexadiene-1-carboxylate + Pyruvate  (cytosol)
   Genes: 1156917.3.976.peg

18. O-succinylbenzoate-CoA synthase (SUCBZS), EC 4.2.1.-
   2-Succinyl-6-hydroxy-2,4-cyclohexadiene-1-carboxylate -> H2O + o-Succinylbenzoate  (cytosol)
   Genes: 1156917.3.978.peg

19. o-succinylbenzoate-CoA ligase (SUCBZL), EC 6.2.1.26
   ATP + CoA + o-Succinylbenzoate -> AMP + Diphosphate + O-Succinylbenzoyl-CoA  (cytosol)
   Genes: 1156917.3.2957.peg

20. 1,4-dihydroxy-2-naphthoyl-CoA synthase (DHNAS)
   H+ + O-Succinylbenzoyl-CoA -> 1,4-Dihydroxy-2-naphthoyl-CoA + H2O  (cytosol)
   Genes: STBL196_RS0104805

21. 1,4-dihydroxy-2-naphthoyl-CoA hydrolase (NCOAH)
   1,4-Dihydroxy-2-naphthoyl-CoA + H2O -> CoA + 1,4-Dihydroxy-2-naphthoate + H+  (cytosol)
   Genes: 1156917.3.3100.peg

22. 1,4-dihydroxy-2-naphthoate octaprenyltransferase (DHNAOT)
   1,4-Dihydroxy-2-naphthoate + all-trans-Octaprenyl diphosphate -> 2-Demethylmenaquinone 8 + CO2 + H+ + Diphosphate  (cytosol)
   Genes: 1156917.3.2160.peg

23. naphthoate synthase (NPHS), EC 4.1.3.36
   O-Succinylbenzoyl-CoA -> CoA + 1,4-Dihydroxy-2-naphthoate  (cytosol)
   Genes: 1156917.3.977.peg